Nucleotide Salvage Pathway in an organism or community that the file does not name
Subsystem of CP012831 (sDiegoMart/coralme), a genome-scale metabolic model of an organism or community that the file does not name. It holds 70 reactions and 45 genes.
The model file names no subsystems; reactions are grouped by the subsystem or pathway that their identifiers have in BiGG, VMH, KEGG or MetaCyc, so a group may be only a fragment of its pathway.

1. AMP nucleosidase, EC 3.2.2.4
   H2O + AMP => Adenine + Alpha-D-Ribose 5-phosphate  (cytosol)
   Genes: G_PA14_12490 [AO356_15450]

2. Adenine phosphoribosyltransferase, EC 2.4.2.7, 2.4.2.8
   Adenine + 5-Phospho-alpha-D-ribose 1-diphosphate => AMP + Diphosphate  (cytosol)
   Genes: G_PA14_44500 [AO356_02490]

3. Purine-nucleoside phosphorylase (Adenosine), EC 2.4.2.1
   Phosphate + Adenosine <=> Adenine + Alpha-D-Ribose 1-phosphate  (cytosol)
   Genes: G_PA14_44140 [AO356_02940]

4. Pyrimidine-nucleoside phosphorylase (uracil), EC 2.4.2.2, 2.4.2.3
   Phosphate + Uridine <=> Uracil + Alpha-D-Ribose 1-phosphate  (cytosol)
   Genes: G_PA14_44140 [AO356_02940]

5. Deoxyuridine phosphorylase, EC 2.4.2.4, 2.4.2.2, 2.4.2.3, 2.4.2.1
   Phosphate + Deoxyuridine <=> 2-Deoxy-D-ribose 1-phosphate + Uracil  (cytosol)
   Genes: G_PA14_44140 [AO356_02940]

6. Uracil phosphoribosyltransferase, EC 2.4.2.9
   5-Phospho-alpha-D-ribose 1-diphosphate + Uracil => Diphosphate + UMP  (cytosol)
   Genes: G_PA14_61470 [AO356_16565] or G_PA14_05270 [AO356_13455]

7. 5'-nucleotidase (UMP), EC 3.1.3.5
   H2O + UMP => Phosphate + Uridine  (cytosol)
   Genes: G_PA14_17450 [AO356_05900]

8. UMP kinase, EC 2.7.4.14, 2.7.4.22, 2.7.4.4
   ATP + UMP <=> ADP + UDP  (cytosol)
   Genes: G_PA14_17080 [AO356_06030]

9. Ap4A hydrolase, EC 3.6.1.41
   H2O + P1,P4-Bis(5'-adenosyl) tetraphosphate => 2 ADP + 2 H+  (cytosol)
   Genes: G_PA14_07700 [AO356_14325]

10. ATP amine hydrolysis (spontaneous), EC 3.5.4.18, 3.5.4.17
   ATP + H2O + H+ => Ammonium + ITP  (cytosol)
   Genes: G_PA_s0001 [PA_s0001]

11. Nucleoside triphosphate pyrophosphorylase (itp), EC 3.6.1.-, 3.6.1.8, 3.6.1.9, 3.6.1.66
   H2O + ITP => H+ + Diphosphate + IMP  (cytosol)
   Genes: G_PA14_05050 [AO356_13395]

12. 5'-nucleotidase (IMP), EC 3.1.3.5, 3.1.3.99
   H2O + IMP => Phosphate + Inosine  (cytosol)
   Genes: G_PA14_17450 [AO356_05900]

13. Inosine hydrolase, EC 3.2.2.1, 3.2.2.2, 3.2.2.8
   H2O + Inosine => Hypoxanthine + D-Ribose  (cytosol)
   Genes: G_PA14_01760 [AO356_00940]

14. Hypoxanthine dehydrogenase, EC 1.17.1.4
   H2O + NAD+ + Hypoxanthine => H+ + NADH + Xanthine  (cytosol)
   Genes: G_PA14_44740 [AO356_02565] and G_PA14_44710 [AO356_02560] and G_PA14_44760 [AO356_02570]

15. Xanthine dehydrogenase, EC 1.17.1.4
   H2O + NAD+ + Xanthine => H+ + NADH + Urate  (cytosol)
   Genes: G_PA14_44740 [AO356_02565] and G_PA14_44710 [AO356_02560] and G_PA14_44760 [AO356_02570]

16. Xanthine phosphoribosyltransferase, EC 2.4.2.22, 2.4.2.8
   5-Phospho-alpha-D-ribose 1-diphosphate + Xanthine => Diphosphate + Xanthosine 5'-phosphate  (cytosol)
   Genes: G_PA14_61460 [AO356_16570] or G_PA14_69940 [AO356_12650]

17. 5'-nucleotidase (XMP), EC 3.1.3.5
   H2O + Xanthosine 5'-phosphate => Phosphate + Xanthosine  (cytosol)
   Genes: G_PA14_17450 [AO356_05900]

18. Xanthosine hydrolase, EC 3.2.2.1
   H2O + Xanthosine => D-Ribose + Xanthine  (cytosol)
   Genes: G_PA14_01760 [AO356_00940]

19. Hypoxanthine phosphoribosyltransferase (Hypoxanthine), EC 2.4.2.8
   5-Phospho-alpha-D-ribose 1-diphosphate + Hypoxanthine => Diphosphate + IMP  (cytosol)
   Genes: G_PA14_61460 [AO356_16570]

20. Cytidylate kinase (CMP), EC 2.7.4.14, 2.7.4.25
   ATP + CMP <=> ADP + CDP  (cytosol)
   Genes: G_PA14_23320 [AO356_03450]

21. Nucleoside-diphosphate kinase (ATP:CDP), EC 2.7.4.6
   ATP + CDP <=> ADP + CTP  (cytosol)
   Genes: G_PA14_14820 [AO356_06610]

22. Nucleoside triphosphate pyrophosphorylase (ctp), EC 3.6.1.65, 3.6.1.8, 3.6.1.9
   H2O + CTP => H+ + Diphosphate + CMP  (cytosol)
   Genes: G_PA14_52160 [AO356_19065]

23. Ribonucleoside-diphosphate reductase (CDP), EC 1.17.4.1
   Reduced thioredoxin + CDP => H2O + Oxidized thioredoxin + DCDP  (cytosol)
   Genes: G_PA14_49470 [AO356_18680] and G_PA14_49460 [AO356_18935] and G_PA14_69200 [AO356_12930]

24. Cytidylate kinase (dCMP), EC 2.7.4.13, 2.7.4.14, 2.7.4.25
   ATP + DCMP <=> ADP + DCDP  (cytosol)
   Genes: G_PA14_23320 [AO356_03450]

25. Nucleoside-diphosphate kinase (ATP:dCDP), EC 2.7.4.6
   ATP + DCDP <=> ADP + DCTP  (cytosol)
   Genes: G_PA14_14820 [AO356_06610]

26. DCTP deaminase, EC 3.5.4.13, 3.6.1.23
   H2O + H+ + DCTP => Ammonium + DUTP  (cytosol)
   Genes: G_PA14_19090 [AO356_05535]

27. DUTP diphosphatase, EC 3.6.1.-, 3.6.1.23, 3.6.1.9
   H2O + DUTP => H+ + Diphosphate + DUMP  (cytosol)
   Genes: G_PA14_70260 [AO356_12535]

28. 5'-nucleotidase (dUMP), EC 3.1.3.5, 3.1.3.89
   H2O + DUMP => Phosphate + Deoxyuridine  (cytosol)
   Genes: G_PA14_17450 [AO356_05900]

29. Thymidylate synthase, EC 2.1.1.45
   DUMP + 5,10-Methylenetetrahydrofolate => 7,8-Dihydrofolate + DTMP  (cytosol)
   Genes: G_PA14_04480 [PA14_04480]

30. DTMP kinase, EC 2.7.4.12, 2.7.4.13, 2.7.4.9
   ATP + DTMP <=> ADP + DTDP  (cytosol)
   Genes: G_PA14_25740 [AO356_20190]

31. Nucleoside-diphosphate kinase (ATP:dTDP), EC 2.7.4.6
   ATP + DTDP <=> ADP + DTTP  (cytosol)
   Genes: G_PA14_14820 [AO356_06610]

32. 5'-nucleotidase (dTMP), EC 3.1.3.35, 3.1.3.5, 3.1.3.89
   H2O + DTMP => Phosphate + Thymidine  (cytosol)
   Genes: G_PA14_17450 [AO356_05900]

33. Nucleoside-diphosphate kinase (ATP:dUDP), EC 2.7.4.6
   ATP + DUDP <=> ADP + DUTP  (cytosol)
   Genes: G_PA14_14820 [AO356_06610]

34. Deoxyadenylate kinase, EC 2.7.4.11, 2.7.4.13, 2.7.4.3
   ATP + DAMP <=> ADP + DADP  (cytosol)
   Genes: G_PA14_16700 [AO356_06180]

35. Nucleoside-diphosphate kinase (ATP:dADP), EC 2.7.4.6
   ATP + DADP <=> ADP + DATP  (cytosol)
   Genes: G_PA14_14820 [AO356_06610]

36. Diguanylate cyclase, EC 2.7.7.65
   2 GTP => 2 Diphosphate + Cyclic diguanosine monophosphate  (cytosol)
   Genes: G_PA14_16500 [AO356_06245] or G_PA14_42220 [AO356_22925] or G_PA14_49890 [AO356_07900] or G_PA14_56280 [AO356_17815]

37. GTP amine hydrolysis (spontaneous)
   H2O + H+ + GTP => Ammonium + XTP  (cytosol)
   Genes: G_PA_s0001 [PA_s0001]

38. Nucleoside triphosphate pyrophosphorylase (xtp), EC 3.6.1.-, 3.6.1.66
   H2O + XTP => H+ + Diphosphate + Xanthosine 5'-phosphate  (cytosol)
   Genes: G_PA14_05050 [AO356_13395]

39. Guanylate cyclase, EC 4.6.1.1, 4.6.1.2, 2.7.7.65
   GTP => Diphosphate + 3',5'-Cyclic GMP  (cytosol)
   Genes: G_PA14_45930 [AO356_10580] or G_PA14_42220 [AO356_22925] or G_PA14_16500 [AO356_06245] or G_PA14_49890 [AO356_07900]

40. 3',5'-cyclic-nucleotide phosphodiesterase, EC 3.1.4.35, 3.1.4.17
   H2O + 3',5'-Cyclic GMP => H+ + GMP  (cytosol)
   Genes: G_PA14_53140 [AO356_03515] or G_PA14_56790 [AO356_05010]

41. Guanylate kinase (GMP:ATP), EC 2.7.4.8
   ATP + GMP <=> ADP + GDP  (cytosol)
   Genes: G_PA14_70440 [AO356_12490]

42. 5'-nucleotidase (GMP), EC 3.1.3.5
   H2O + GMP => Phosphate + Guanosine  (cytosol)
   Genes: G_PA14_17450 [AO356_05900]

43. Guanine deaminase, EC 3.5.4.3
   H2O + H+ + Guanine => Ammonium + Xanthine  (cytosol)
   Genes: G_PA14_44770 [AO356_02575]

44. Guanine phosphoribosyltransferase, EC 2.4.2.22, 2.4.2.7, 2.4.2.8
   5-Phospho-alpha-D-ribose 1-diphosphate + Guanine => Diphosphate + GMP  (cytosol)
   Genes: G_PA14_61460 [AO356_16570]

45. Linear diguanylate phosphodiesterase
   H2O + 5-Phosphoguanylyl(3->5)guanosine => H+ + 2 GMP  (cytosol)
   Genes: G_PA14_60870 [AO356_15730]

46. Nucleoside-diphosphate kinase (ATP:GDP), EC 2.7.4.6
   ATP + GDP <=> ADP + GTP  (cytosol)
   Genes: G_PA14_14820 [AO356_06610]

47. Nucleoside-diphosphate kinase (ATP:UDP), EC 2.7.4.6
   ATP + UDP <=> ADP + UTP  (cytosol)
   Genes: G_PA14_14820 [AO356_06610]

48. Nucleoside triphosphate pyrophosphorylase (utp), EC 3.6.1.8, 3.6.1.9
   H2O + UTP => H+ + Diphosphate + UMP  (cytosol)
   Genes: G_PA14_52160 [AO356_19065] or G_PA14_58110 [AO356_07115]

49. Nicotinate-nucleotide adenylyltransferase, EC 2.7.7.1, 2.7.7.18
   ATP + H+ + Nicotinate D-ribonucleotide <=> Diphosphate + Deamino-NAD+  (cytosol)
   Genes: G_PA14_12020 [AO356_15295]

50. 5'-nucleotidase (dCMP), EC 3.1.3.5, 3.1.3.89
   H2O + DCMP => Phosphate + Deoxycytidine  (cytosol)
   Genes: G_PA14_17450 [AO356_05900]

51. 5'-nucleotidase (CMP), EC 3.1.3.5, 3.1.3.91
   H2O + CMP => Phosphate + Cytidine  (cytosol)
   Genes: G_PA14_17450 [AO356_05900]

52. 5'-nucleotidase (dAMP), EC 3.1.3.5, 3.1.3.89
   H2O + DAMP => Phosphate + Deoxyadenosine  (cytosol)
   Genes: G_PA14_17450 [AO356_05900]

53. Deoxyadenosine deaminase, EC 3.5.4.4
   H2O + H+ + Deoxyadenosine => Ammonium + Deoxyinosine  (cytosol)
   Genes: G_PA14_01830 [AO356_08025]

54. 5'-nucleotidase (AMP), EC 3.1.3.5
   H2O + AMP => Phosphate + Adenosine  (cytosol)
   Genes: G_PA14_17450 [AO356_05900]

55. Adenosine deaminase, EC 3.5.4.4
   H2O + H+ + Adenosine => Ammonium + Inosine  (cytosol)
   Genes: G_PA14_01830 [AO356_08025]

56. Nucleoside triphosphate pyrophosphorylase (atp), EC 3.6.1.8, 3.6.1.9
   ATP + H2O => H+ + AMP + Diphosphate  (cytosol)
   Genes: G_PA14_52160 [AO356_19065]

57. 3',5'-cyclic-nucleotide phosphodiesterase, EC 3.1.4.17, 3.1.4.53
   H2O + CAMP => H+ + AMP  (cytosol)
   Genes: G_PA14_65690 [AO356_08785]

58. Ribonucleoside-diphosphate reductase (ADP), EC 1.17.4.1
   ADP + Reduced thioredoxin => H2O + DADP + Oxidized thioredoxin  (cytosol)
   Genes: G_PA14_49470 [AO356_18680] and G_PA14_49460 [AO356_18935] and G_PA14_69200 [AO356_12930]

59. Ribonucleoside-diphosphate reductase (GDP), EC 1.17.4.1
   GDP + Reduced thioredoxin => H2O + DGDP + Oxidized thioredoxin  (cytosol)
   Genes: G_PA14_49470 [AO356_18680] and G_PA14_49460 [AO356_18935] and G_PA14_69200 [AO356_12930]

60. Deoxyguanylate kinase (dGMP:ATP), EC 2.7.4.12, 2.7.4.13, 2.7.4.8
   ATP + DGMP <=> ADP + DGDP  (cytosol)
   Genes: G_PA14_70440 [AO356_12490]

61. Nucleoside-diphosphate kinase (ATP:dGDP), EC 2.7.4.6
   ATP + DGDP <=> ADP + DGTP  (cytosol)
   Genes: G_PA14_14820 [AO356_06610]

62. Nucleoside triphosphate tripolyhydrolase, EC 3.1.5.1
   H2O + DGTP => Inorganic triphosphate + Deoxyguanosine  (cytosol)
   Genes: G_PA14_24730 [AO356_03040]

63. Nucleoside triphosphate pyrophosphorylase (dgtp), EC 3.6.1.-, 3.6.1.19, 3.6.1.9, 3.6.1.8
   H2O + DGTP => H+ + Diphosphate + DGMP  (cytosol)
   Genes: G_PA14_52160 [AO356_19065]

64. 5'-nucleotidase (dGMP), EC 3.1.3.5, 3.1.3.89
   H2O + DGMP => Phosphate + Deoxyguanosine  (cytosol)
   Genes: G_PA14_17450 [AO356_05900]

65. Ribonucleoside-diphosphate reductase (UDP), EC 1.17.4.1
   UDP + Reduced thioredoxin => H2O + Oxidized thioredoxin + DUDP  (cytosol)
   Genes: G_PA14_49470 [AO356_18680] and G_PA14_49460 [AO356_18935] and G_PA14_69200 [AO356_12930]

66. Peroxyureidoacrylate hydrolase, EC 3.5.1.110
   H2O + Ureidoacrylate peracid => H+ + Carbamate + Peroxyaminoacrylate  (cytosol)
   Genes: G_PA14_72660 [AO356_01505]

67. Carbamate deaminase, EC 4.2.1.104, 3.5.1.110
   2 H+ + Carbamate => Ammonium + CO2  (cytosol)
   Genes: G_PA_s0001 [PA_s0001]

68. Peroxyaminoacrylate reductase
   NADH + Peroxyaminoacrylate => H2O + NAD+ + 3-Aminoacrylate  (cytosol)
   Genes: G_PA14_70480 [AO356_12475]

69. 3-aminoacrylate hydrolase, EC 3.5.1.-
   H2O + H+ + 3-Aminoacrylate => Ammonium + Malonate semialdehyde  (cytosol)
   Genes: G_PA14_24610 [AO356_26035]

70. Nucleoside triphosphate pyrophosphorylase (gtp), EC 3.6.1.-, 3.6.1.8, 3.6.1.9
   H2O + GTP => H+ + Diphosphate + GMP  (cytosol)
   Genes: G_PA14_52160 [AO356_19065]

Genes: G_PA14_24610, G_PA14_01830, G_PA14_44500, G_PA14_12490, G_PA14_07700, G_PA_s0001, G_PA14_23320, G_PA14_16700, G_PA14_19090, G_PA14_70440, G_PA14_16500, G_PA14_42220, G_PA14_49890, G_PA14_56280, G_PA14_25740, G_PA14_44140, G_PA14_70260, G_PA14_45930, G_PA14_44770, G_PA14_61460, G_PA14_44740, G_PA14_44710, G_PA14_44760, G_PA14_01760, G_PA14_60870, G_PA14_14820, G_PA14_12020, G_PA14_17450, G_PA14_05050, G_PA14_52160, G_PA14_24730, G_PA14_65690, G_PA14_53140, G_PA14_56790, G_PA14_70480, G_PA14_49470, G_PA14_49460, G_PA14_69200, G_PA14_04480, G_PA14_17080, G_PA14_72660, G_PA14_69940, G_PA14_61470, G_PA14_05270, G_PA14_58110